One subsystem of HOT1A3_DRAM_genome_annotated_KO_2023_05_03_10_00_30_gapfill_model_SEED_model (wosnat/HOT1A3-model), a genome-scale metabolic model of an organism or community that the file does not name: 13 reactions and 10 genes.
The model file names no subsystems; reactions are grouped by the subsystem or pathway that their identifiers have in BiGG, VMH, KEGG or MetaCyc, so a group may be only a fragment of its pathway.

1. 1-Deoxy-D-xylulose-5-phosphate isomeroreductase, EC 1.1.1.267
   NADP + 2-C-methyl-D-erythritol4-phosphate ⇌ NADPH + H+ + 1-deoxy-D-xylulose5-phosphate  (cytosol_0)
   Genes: ACZ81_RS04860

2. Mevalonate NADP plus oxidoreductase CoA acylating, EC 1.1.1.34
   2 NADPH + 2 H+ + HMG-CoA → 2 NADP + CoA + Mevalonic acid  (cytosol_0)
   Genes: ACZ81_RS03575

3. CTP: 2-C-Methyl-D-erythritol 4-phosphate cytidylyltransferase, EC 2.7.7.60
   CTP + 2-C-methyl-D-erythritol4-phosphate → PPi + 4--cytidine5-diphospho-2-C-methyl-D-erythritol  (cytosol_0)
   Genes: ACZ81_RS02745

4. ATP 4 Cytidine 5 diphospho 2 C methyl D erythritol 2 phosphotransferase, EC 2.7.1.148
   ATP + 4--cytidine5-diphospho-2-C-methyl-D-erythritol → ADP + H+ + 2-phospho-4--cytidine5-diphospho-2-C-methyl-D-erythritol  (cytosol_0)
   Genes: ACZ81_RS07315

5. 2 Phospho 4 cytidine 5 diphospho 2 C methyl D erythritol CMP lyase cyclizing, EC 4.6.1.12
   2-phospho-4--cytidine5-diphospho-2-C-methyl-D-erythritol ⇌ CMP + 2-C-methyl-D-erythritol2-4-cyclodiphosphate  (cytosol_0)
   Genes: ACZ81_RS02740

6. (E)-4-hydroxy-3-methylbut-2-en-1-yl-diphosphate:oxidized ferredoxinoxidoreductase (hydrating), EC 1.17.7.1
   2 H+ + 2-C-methyl-D-erythritol2-4-cyclodiphosphate + 2 Reducedferredoxin → H2O + 1-Hydroxy-2-methyl-2-butenyl 4-diphosphate + 2 Oxidizedferredoxin  (cytosol_0)
   Genes: ACZ81_RS13475

7. 1-hydroxy-2-methyl-2-(E)-butenyl 4-diphosphate reductase (dmpp), EC 1.17.1.2
   NADH + H+ + 1-Hydroxy-2-methyl-2-butenyl 4-diphosphate → H2O + NAD + DMAPP  (cytosol_0)
   Genes: ACZ81_RS13240

8. Dimethylallyl-diphosphate:isopentenyl-diphosphate, EC 2.5.1.1
   Isopentenyldiphosphate + DMAPP → PPi + H+ + Geranyldiphosphate  (cytosol_0)
   Genes: ACZ81_RS12995

9. Geranyl-diphosphate:isopentenyl-diphosphate geranyltrans-transferase, EC 2.5.1.10
   Isopentenyldiphosphate + Geranyldiphosphate → PPi + H+ + Farnesyldiphosphate  (cytosol_0)
   Genes: ACZ81_RS12995

10. Undecaprenyl diphosphate synthase, EC 2.5.1.31
   8 Isopentenyldiphosphate + Farnesyldiphosphate → 8 PPi + 8 H+ + Bactoprenyl diphosphate  (cytosol_0)
   Genes: ACZ81_RS04850

11. 2E 6E farnesyl diphosphate isopentenyl diphosphate farnesyltranstransferase adding 5 isopentenyl units, EC 2.5.1.90
   5 Isopentenyldiphosphate + Farnesyldiphosphate → 5 PPi + 5 H+ + Farnesylfarnesylgeraniol  (cytosol_0)
   Genes: ACZ81_RS02670

12. isopentenyl-diphosphate:NAD(P)+ oxidoreductase, EC 1.17.1.2
   NADPH + H+ + 1-Hydroxy-2-methyl-2-butenyl 4-diphosphate → H2O + NADP + Isopentenyldiphosphate  (cytosol_0)
   Genes: ACZ81_RS13240

13. 2E 6E farnesyl diphosphate isopentenyl diphosphate cistransferase adding 8 isopentenyl units, EC 2.5.1.31
   7 Isopentenyldiphosphate + trans,trans,cis-Geranylgeranyl diphosphate → 7 PPi + 7 H+ + Bactoprenyl diphosphate  (cytosol_0)
   Genes: ACZ81_RS04850

Subsystem: Terpenoid backbone biosynthesis